One subsystem of GCF_964242455.1 (pascalaldo/bigg_models_data), a genome-scale metabolic model of an organism or community that the file does not name: 8 reactions and 4 genes.
The model file names no subsystems; reactions are grouped by the subsystem or pathway that their identifiers have in BiGG, VMH, KEGG or MetaCyc, so a group may be only a fragment of its pathway.

1. DGTP:pyruvate 2-O-phosphotransferase, cytosol, EC 2.7.1.40
   DGDP + H+ + Phosphoenolpyruvate -> DGTP + Pyruvate  (cytosol)
   Genes: CLOINNGCF_964242455_13260

2. ANTDR
   ATP + Reduced FMN -> DATP + FMN C17H19N4O9P + H2O  (cytosol)
   Genes: CLOINNGCF_964242455_09935

3. ATAH_1
   Allantoate + H2O <-> (-)-Ureidoglycolate + Urea  (cytosol)

4. GDPDPKE
   ATP + GTP + 6 H+ -> AMP + PppGpp  (cytosol)
   Genes: CLOINNGCF_964242455_02190

5. PPGPPDPE
   H2O + PppGpp -> GTP + 7 H+ + Diphosphate  (cytosol)
   Genes: CLOINNGCF_964242455_02190

6. Nucleoside diphosphate kinase  ATPIDP, EC 2.7.4.6
   ATP + IDP <-> ADP + ITP  (cytosol)
   Genes: CLOINNGCF_964242455_16505

7. RNTR2_2
   Reduced FMN + GTP -> DGTP + FMN C17H19N4O9P + H2O  (cytosol)
   Genes: CLOINNGCF_964242455_09935

8. DATP:pyruvate O2-phosphotransferase Purine metabolism EC:2.7.1.40
   DADP + H+ + Phosphoenolpyruvate -> DATP + Pyruvate  (cytosol)
   Genes: CLOINNGCF_964242455_13260

Genes: CLOINNGCF_964242455_13260, CLOINNGCF_964242455_09935, CLOINNGCF_964242455_02190, CLOINNGCF_964242455_16505

Subsystem: Purine metabolism